Pathway: Biosynthesis of amino acids - Staphylococcus haemolyticus Sh29/312/L2
KEGG pathway shh01230
Organism: Staphylococcus haemolyticus Sh29/312/L2 (Prokaryotes > Bacteria > Bacilli > Staphylococcus)
Projected from a reference pathway through KEGG orthologs, so not all of it need apply to this organism.
Class: Pathway map

This map presents a modular architecture of the biosynthesis pathways of twenty amino acids, which may be viewed as consisting of the core part and its extensions. The core part is the KEGG module for conversion of three-carbon compounds from glyceraldehyde-3P to pyruvate, together with the pathways around serine and glycine. This KEGG module is the most conserved one in the KEGG MODULE database and is found in almost all the completely sequenced genomes. The extensions are the pathways containing the reaction modules RM001, RM033, RM032, and RM002 for biosynthesis of branched-chain amino acids (left) and basic amino acids (bottom), and the pathways for biosynthesis of histidine and aromatic amino acids (top right). It is interesting to note that the so-called essential amino acids that cannot be synthesized in human and other organisms generally appear in these extensions. Furthermore, the bottom extension of basic amino acids appears to be most divergent containing multiple pathways for lysine biosynthesis and multiple gene sets for arginine biosynthesis.

Valine/isoleucine biosynthesis, pyruvate => valine / 2-oxobutanoate => isoleucine (module M00019, complete in this genome):
1) Pyruvate => (S)-2-Acetolactate. (S)-2-Acetolactate + CO2 <=> 2 Pyruvate (R00226, EC 2.2.1.6). Catalysed by acetolactate synthase I/II/III large subunit: alsS (ShL2_00364), ilvB (ShL2_00868); acetolactate synthase I/III small subunit: ShL2_00867.
2) (S)-2-Acetolactate <=> 3-Hydroxy-3-methyl-2-oxobutanoic acid (R05071, EC 1.1.1.86). Catalysed by ketol-acid reductoisomerase: ilvC (ShL2_00866).
3) 3-Hydroxy-3-methyl-2-oxobutanoic acid => (R)-2,3-Dihydroxy-3-methylbutanoate. (R)-2,3-Dihydroxy-3-methylbutanoate + NADP+ <=> 3-Hydroxy-3-methyl-2-oxobutanoic acid + NADPH + H+ (R04440, EC 1.1.1.86). Catalysed by ketol-acid reductoisomerase: ilvC.
* Alternative to steps 2-3: (S)-2-Acetolactate => (R)-2,3-Dihydroxy-3-methylbutanoate. (R)-2,3-Dihydroxy-3-methylbutanoate + NADP+ <=> (S)-2-Acetolactate + NADPH + H+ (R04439, EC 1.1.1.86). Catalysed by ketol-acid reductoisomerase: ilvC.
4) (R)-2,3-Dihydroxy-3-methylbutanoate => 3-Methyl-2-oxobutanoic acid. (R)-2,3-Dihydroxy-3-methylbutanoate <=> 3-Methyl-2-oxobutanoic acid + H2O (R04441, EC 4.2.1.9). Catalysed by dihydroxy-acid dehydratase: ilvD (ShL2_00869).
5) 3-Methyl-2-oxobutanoic acid <=> L-Valine. L-Valine + 2-Oxoglutarate <=> 3-Methyl-2-oxobutanoic acid + L-Glutamate (R01214, EC 2.6.1.42). Catalysed by branched-chain amino acid aminotransferase: ilvE (ShL2_02236).
6) New starting compound: 2-Oxobutanoate => (S)-2-Aceto-2-hydroxybutanoate. Pyruvate + 2-Oxobutanoate <=> (S)-2-Aceto-2-hydroxybutanoate + CO2 (R08648, EC 2.2.1.6). Catalysed by acetolactate synthase I/II/III large subunit: alsS, ilvB; acetolactate synthase I/III small subunit: ShL2_00867.
7) (S)-2-Aceto-2-hydroxybutanoate <=> (R)-3-Hydroxy-3-methyl-2-oxopentanoate (R05069, EC 1.1.1.86). Catalysed by ketol-acid reductoisomerase: ilvC.
8) (R)-3-Hydroxy-3-methyl-2-oxopentanoate => (R)-2,3-Dihydroxy-3-methylpentanoate. (R)-2,3-Dihydroxy-3-methylpentanoate + NADP+ <=> (R)-3-Hydroxy-3-methyl-2-oxopentanoate + NADPH + H+ (R05068, EC 1.1.1.86). Catalysed by ketol-acid reductoisomerase: ilvC.
9) (R)-2,3-Dihydroxy-3-methylpentanoate => (S)-3-Methyl-2-oxopentanoic acid. (R)-2,3-Dihydroxy-3-methylpentanoate <=> (S)-3-Methyl-2-oxopentanoic acid + H2O (R05070, EC 4.2.1.9). Catalysed by dihydroxy-acid dehydratase: ilvD.
10) (S)-3-Methyl-2-oxopentanoic acid <=> L-Isoleucine. L-Isoleucine + 2-Oxoglutarate <=> (S)-3-Methyl-2-oxopentanoic acid + L-Glutamate (R02199, EC 2.6.1.42). Catalysed by branched-chain amino acid aminotransferase: ilvE.

Methionine biosynthesis, aspartate => homoserine => methionine (module M00017, complete in this genome):
1) L-Aspartate => 4-Phospho-L-aspartate. ATP + L-Aspartate <=> ADP + 4-Phospho-L-aspartate (R00480, EC 2.7.2.4). Catalysed by aspartate kinase: lysC (ShL2_01398), thrA (ShL2_01457).
2) 4-Phospho-L-aspartate => L-Aspartate 4-semialdehyde. L-Aspartate 4-semialdehyde + Orthophosphate + NADP+ <=> 4-Phospho-L-aspartate + NADPH + H+ (R02291, EC 1.2.1.11). Catalysed by aspartate-semialdehyde dehydrogenase: asd (ShL2_01397).
3) L-Aspartate 4-semialdehyde => L-Homoserine. L-Homoserine + NAD+ <=> L-Aspartate 4-semialdehyde + NADH + H+ (R01773, EC 1.1.1.3). Catalysed by homoserine dehydrogenase: dhoM (ShL2_01456). Alternatively: L-Homoserine + NADP+ <=> L-Aspartate 4-semialdehyde + NADPH + H+ (R01775, EC 1.1.1.3). Catalysed by homoserine dehydrogenase: dhoM.
4) L-Homoserine => O-Succinyl-L-homoserine. Succinyl-CoA + L-Homoserine <=> CoA + O-Succinyl-L-homoserine (R01777, EC 2.3.1.46). Catalysed by homoserine O-acetyltransferase/O-succinyltransferase: metX (ShL2_00011).
5) O-Succinyl-L-homoserine => L-Cystathionine. O-Succinyl-L-homoserine + L-Cysteine <=> L-Cystathionine + Succinate (R03260, EC 2.5.1.48). Catalysed by cystathionine gamma-synthase: ShL2_02431.
6) From the product of step 3: L-Homoserine => O-Phospho-L-homoserine. ATP + L-Homoserine <=> ADP + O-Phospho-L-homoserine (R01771, EC 2.7.1.39). Catalysed by homoserine kinase: thrB (ShL2_01454).
7) O-Phospho-L-homoserine => L-Cystathionine. Reaction R13363. No gene is listed for this step.
8) L-Cystathionine => L-Homocysteine. L-Cystathionine + H2O <=> L-Homocysteine + Ammonia + Pyruvate (R01286, EC 4.4.1.13). Catalysed by cysteine-S-conjugate beta-lyase: ShL2_02432; cysteine-S-conjugate beta-lyase: ShL2_00144.
9) L-Homocysteine => L-Methionine. 5-Methyltetrahydrofolate + L-Homocysteine <=> Tetrahydrofolate + L-Methionine (R00946, EC 2.1.1.13). Catalysed by methionine synthase / methylenetetrahydrofolate reductase (NADH): metH (ShL2_02433). Alternatively: 5-Methyltetrahydropteroyltri-L-glutamate + L-Homocysteine <=> Tetrahydropteroyltri-L-glutamate + L-Methionine (R04405, EC 2.1.1.14). Catalysed by 5-methyltetrahydropteroyltriglutamate--homocysteine methyltransferase: metE (ShL2_02434).

Shikimate pathway, phosphoenolpyruvate + erythrose-4P => chorismate (module M00022, complete in this genome):
1) Phosphoenolpyruvate + D-Erythrose 4-phosphate => 2-Dehydro-3-deoxy-D-arabino-heptonate 7-phosphate. Phosphoenolpyruvate + D-Erythrose 4-phosphate + H2O <=> 2-Dehydro-3-deoxy-D-arabino-heptonate 7-phosphate + Orthophosphate (R01826, EC 2.5.1.54). Catalysed by 3-deoxy-7-phosphoheptulonate synthase / chorismate mutase: ShL2_01073.
2) 2-Dehydro-3-deoxy-D-arabino-heptonate 7-phosphate => 3-Dehydroquinate. 2-Dehydro-3-deoxy-D-arabino-heptonate 7-phosphate <=> 3-Dehydroquinate + Orthophosphate (R03083, EC 4.2.3.4). Catalysed by 3-dehydroquinate synthase: aroB (ShL2_01330).
3) 3-Dehydroquinate => 3-Dehydroshikimate. 3-Dehydroquinate <=> 3-Dehydroshikimate + H2O (R03084, EC 4.2.1.10). Catalysed by 3-dehydroquinate dehydratase I: aroD (ShL2_01911).
4) 3-Dehydroshikimate => Shikimate. Shikimate + NADP+ <=> 3-Dehydroshikimate + NADPH + H+ (R02413, EC 1.1.1.25). Catalysed by shikimate dehydrogenase: aroE (ShL2_01201).
5) Shikimate => Shikimate 3-phosphate. ATP + Shikimate <=> ADP + Shikimate 3-phosphate (R02412, EC 2.7.1.71). Catalysed by shikimate kinase: aroK (ShL2_01262).
6) Shikimate 3-phosphate => 5-O-(1-Carboxyvinyl)-3-phosphoshikimate. Phosphoenolpyruvate + Shikimate 3-phosphate <=> Orthophosphate + 5-O-(1-Carboxyvinyl)-3-phosphoshikimate (R03460, EC 2.5.1.19). Catalysed by 3-phosphoshikimate 1-carboxyvinyltransferase: aroA (ShL2_01331).
7) 5-O-(1-Carboxyvinyl)-3-phosphoshikimate => Chorismate. 5-O-(1-Carboxyvinyl)-3-phosphoshikimate <=> Chorismate + Orthophosphate (R01714, EC 4.2.3.5). Catalysed by chorismate synthase: aroC (ShL2_01329).

Glycolysis, core module involving three-carbon compounds (module M00002, complete in this genome):
1) Glycerone phosphate <=> D-Glyceraldehyde 3-phosphate. D-Glyceraldehyde 3-phosphate <=> Glycerone phosphate (R01015, EC 5.3.1.1). Catalysed by triosephosphate isomerase (TIM): tpi (ShL2_01964).
2) D-Glyceraldehyde 3-phosphate <=> 3-Phospho-D-glyceroyl phosphate. D-Glyceraldehyde 3-phosphate + Orthophosphate + NAD+ <=> 3-Phospho-D-glyceroyl phosphate + NADH + H+ (R01061, EC 1.2.1.12, 1.2.1.59). Catalysed by glyceraldehyde 3-phosphate dehydrogenase (phosphorylating): gap (ShL2_01966); glyceraldehyde-3-phosphate dehydrogenase (NAD(P)+) (phosphorylating): gapB (ShL2_01123). Alternatively: D-Glyceraldehyde 3-phosphate + Orthophosphate + NADP+ <=> 3-Phospho-D-glyceroyl phosphate + NADPH + H+ (R01063, EC 1.2.1.59). Catalysed by glyceraldehyde-3-phosphate dehydrogenase (NAD(P)+) (phosphorylating): gapB.
3) 3-Phospho-D-glyceroyl phosphate <=> 3-Phospho-D-glycerate. ATP + 3-Phospho-D-glycerate <=> ADP + 3-Phospho-D-glyceroyl phosphate (R01512, EC 2.7.2.3). Catalysed by phosphoglycerate kinase: pgk (ShL2_01965).
4) 3-Phospho-D-glycerate <=> 2-Phospho-D-glycerate. 2-Phospho-D-glycerate <=> 3-Phospho-D-glycerate (R01518, EC 5.4.2.11, 5.4.2.12). Catalysed by 2,3-bisphosphoglycerate-dependent phosphoglycerate mutase: gpm (ShL2_00535), ShL2_02370; 2,3-bisphosphoglycerate-independent phosphoglycerate mutase: pgm (ShL2_01963).
5) 2-Phospho-D-glycerate <=> Phosphoenolpyruvate. 2-Phospho-D-glycerate <=> Phosphoenolpyruvate + H2O (R00658, EC 4.2.1.11). Catalysed by enolase 1/2/3: eno (ShL2_01962).
6) Phosphoenolpyruvate => Pyruvate. ATP + Pyruvate <=> ADP + Phosphoenolpyruvate (R00200, EC 2.7.1.40). Catalysed by pyruvate kinase: pykA (ShL2_01112).

Tryptophan biosynthesis, chorismate => tryptophan (module M00023, complete in this genome):
1) Chorismate => Anthranilate. Chorismate + Ammonia <=> Anthranilate + Pyruvate + H2O (R00985, EC 4.1.3.27). Catalysed by anthranilate synthase component I: trpE (ShL2_01419); anthranilate synthase component II: trpG (ShL2_01418). Alternatively: Chorismate + L-Glutamine <=> Anthranilate + Pyruvate + L-Glutamate (R00986, EC 4.1.3.27). Catalysed by anthranilate synthase component I: trpE; anthranilate synthase component II: trpG.
2) Anthranilate => N-(5-Phospho-D-ribosyl)anthranilate. N-(5-Phospho-D-ribosyl)anthranilate + Diphosphate <=> Anthranilate + 5-Phospho-alpha-D-ribose 1-diphosphate (R01073, EC 2.4.2.18). Catalysed by anthranilate phosphoribosyltransferase: trpD (ShL2_01417).
3) N-(5-Phospho-D-ribosyl)anthranilate <=> 1-(2-Carboxyphenylamino)-1-deoxy-D-ribulose 5-phosphate (R03509, EC 5.3.1.24). Catalysed by phosphoribosylanthranilate isomerase: ShL2_01415.
4) 1-(2-Carboxyphenylamino)-1-deoxy-D-ribulose 5-phosphate => Indoleglycerol phosphate. 1-(2-Carboxyphenylamino)-1-deoxy-D-ribulose 5-phosphate <=> Indoleglycerol phosphate + CO2 + H2O (R03508, EC 4.1.1.48). Catalysed by indole-3-glycerol phosphate synthase: trpC (ShL2_01416).
5) Indoleglycerol phosphate => L-Tryptophan. L-Serine + Indoleglycerol phosphate <=> L-Tryptophan + D-Glyceraldehyde 3-phosphate + H2O (R02722, EC 4.2.1.20). Catalysed by tryptophan synthase alpha chain: trpA (ShL2_01413); tryptophan synthase beta chain: trpB (ShL2_01414).

Pentose phosphate pathway, non-oxidative phase, fructose-6P => ribose-5P (module M00007, complete in this genome):
1) D-Fructose 6-phosphate + D-Glyceraldehyde 3-phosphate <=> D-Erythrose 4-phosphate + D-Xylulose 5-phosphate (R01067, EC 2.2.1.1). Catalysed by transketolase: tktA (ShL2_01442).
2) D-Erythrose 4-phosphate + D-Fructose 6-phosphate <=> Sedoheptulose 7-phosphate + D-Glyceraldehyde 3-phosphate. Sedoheptulose 7-phosphate + D-Glyceraldehyde 3-phosphate <=> D-Erythrose 4-phosphate + D-Fructose 6-phosphate (R08575, EC 2.2.1.2). Catalysed by transaldolase: tal (ShL2_01028).
3) Sedoheptulose 7-phosphate + D-Glyceraldehyde 3-phosphate <=> D-Ribose 5-phosphate + D-Xylulose 5-phosphate (R01641, EC 2.2.1.1). Catalysed by transketolase: tktA.
4) D-Xylulose 5-phosphate <=> D-Ribulose 5-phosphate. D-Ribulose 5-phosphate <=> D-Xylulose 5-phosphate (R01529, EC 5.1.3.1). Catalysed by ribulose-phosphate 3-epimerase: rpe (ShL2_01625).
5) D-Ribulose 5-phosphate <=> D-Ribose 5-phosphate. D-Ribose 5-phosphate <=> D-Ribulose 5-phosphate (R01056, EC 5.3.1.6). Catalysed by ribose 5-phosphate isomerase A: rpiA (ShL2_00620).

Formaldehyde assimilation, ribulose monophosphate pathway (module M00345, complete in this genome):
1) D-Ribulose 5-phosphate + Formaldehyde <=> D-arabino-Hex-3-ulose 6-phosphate (R05338, EC 4.1.2.43). Catalysed by 3-hexulose-6-phosphate synthase: hxlA (ShL2_02215).
2) D-arabino-Hex-3-ulose 6-phosphate <=> D-Fructose 6-phosphate (R05339, EC 5.3.1.27). Catalysed by 6-phospho-3-hexuloisomerase: ShL2_02214.
3) D-Fructose 6-phosphate <=> D-Fructose 1,6-bisphosphate. ATP + D-Fructose 6-phosphate <=> ADP + D-Fructose 1,6-bisphosphate (R00756, EC 2.7.1.11). Catalysed by 6-phosphofructokinase 1: pfkA (ShL2_01111).
4) D-Fructose 1,6-bisphosphate <=> D-Glyceraldehyde 3-phosphate. D-Fructose 1,6-bisphosphate <=> Glycerone phosphate + D-Glyceraldehyde 3-phosphate (R01068, EC 4.1.2.13). Catalysed by fructose-bisphosphate aldolase, class I: fdaB (ShL2_00355); fructose-bisphosphate aldolase, class II: fbaA (ShL2_00801).

Citrate cycle, first carbon oxidation, oxaloacetate => 2-oxoglutarate (module M00010, complete in this genome):
1) Oxaloacetate + Acetyl-CoA => Citrate. Citrate + CoA <=> Acetyl-CoA + H2O + Oxaloacetate (R00351, EC 2.3.3.1, 2.3.3.5). Catalysed by citrate synthase: citZ (ShL2_01115).
2) Citrate => Isocitrate. Citrate <=> cis-Aconitate + H2O (R01325, EC 4.2.1.3). Catalysed by aconitate hydratase: citB (ShL2_01435). Then: Isocitrate <=> cis-Aconitate + H2O (R01900, EC 4.2.1.3). Catalysed by aconitate hydratase: citB. Alternatively: Citrate <=> Isocitrate (R01324, EC 4.2.1.3). Catalysed by aconitate hydratase: citB.
3) Isocitrate => 2-Oxoglutarate. Isocitrate + NADP+ <=> Oxalosuccinate + NADPH + H+ (R01899, EC 1.1.1.42). Catalysed by isocitrate dehydrogenase: citC (ShL2_01116). Then: Oxalosuccinate <=> 2-Oxoglutarate + CO2 (R00268, EC 1.1.1.42). Catalysed by isocitrate dehydrogenase: citC. Alternatively: Isocitrate + NADP+ <=> 2-Oxoglutarate + CO2 + NADPH + H+ (R00267, EC 1.1.1.42). Catalysed by isocitrate dehydrogenase: citC.

Arginine biosynthesis, ornithine => arginine (module M00844, complete in this genome):
1) Carbamoyl phosphate + L-Ornithine => L-Citrulline. Carbamoyl phosphate + L-Ornithine <=> Orthophosphate + L-Citrulline (R01398, EC 2.1.3.3). Catalysed by ornithine carbamoyltransferase: argF (ShL2_00174).
2) L-Citrulline + L-Aspartate => N-(L-Arginino)succinate. ATP + L-Citrulline + L-Aspartate <=> AMP + Diphosphate + N-(L-Arginino)succinate (R01954, EC 6.3.4.5). Catalysed by argininosuccinate synthase: argG (ShL2_01851).
3) N-(L-Arginino)succinate => L-Arginine + Fumarate. N-(L-Arginino)succinate <=> Fumarate + L-Arginine (R01086, EC 4.3.2.1). Catalysed by argininosuccinate lyase: argH (ShL2_01852).

Cysteine biosynthesis, serine => cysteine (module M00021, complete in this genome):
1) L-Serine => O-Acetyl-L-serine. L-Serine + Acetyl-CoA <=> O-Acetyl-L-serine + CoA (R00586, EC 2.3.1.30). Catalysed by serine O-acetyltransferase: cysE (ShL2_02266).
2) O-Acetyl-L-serine + Hydrogen sulfide => L-Cysteine. O-Acetyl-L-serine + Hydrogen sulfide <=> L-Cysteine + Acetate (R00897, EC 2.5.1.47). Catalysed by cysteine synthase: cysK (ShL2_02283).

Lysine biosynthesis, acetyl-DAP pathway, aspartate => lysine (module M00525, partly present):
1) L-Aspartate => 4-Phospho-L-aspartate. Reaction R00480 (lysC, thrA), as in step 1 of module M00017.
2) 4-Phospho-L-aspartate => L-Aspartate 4-semialdehyde. Reaction R02291 (asd), as in step 2 of module M00017.
3) L-Aspartate 4-semialdehyde => (2S,4S)-4-Hydroxy-2,3,4,5-tetrahydrodipicolinate. L-Aspartate 4-semialdehyde + Pyruvate <=> (2S,4S)-4-Hydroxy-2,3,4,5-tetrahydrodipicolinate + H2O (R10147, EC 4.3.3.7). Catalysed by 4-hydroxy-tetrahydrodipicolinate synthase: dapA (ShL2_01396).
4) (2S,4S)-4-Hydroxy-2,3,4,5-tetrahydrodipicolinate => 2,3,4,5-Tetrahydrodipicolinate. 2,3,4,5-Tetrahydrodipicolinate + NAD+ + H2O <=> (2S,4S)-4-Hydroxy-2,3,4,5-tetrahydrodipicolinate + NADH + H+ (R04198, EC 1.17.1.8). Catalysed by 4-hydroxy-tetrahydrodipicolinate reductase: dapB (ShL2_01395). Alternatively: 2,3,4,5-Tetrahydrodipicolinate + NADP+ + H2O <=> (2S,4S)-4-Hydroxy-2,3,4,5-tetrahydrodipicolinate + NADPH + H+ (R04199, EC 1.17.1.8). Catalysed by 4-hydroxy-tetrahydrodipicolinate reductase: dapB.
5) 2,3,4,5-Tetrahydrodipicolinate => N-Acetyl-L-2-amino-6-oxopimelate. 2,3,4,5-Tetrahydrodipicolinate + Acetyl-CoA + H2O <=> N-Acetyl-L-2-amino-6-oxopimelate + CoA (R04364, EC 2.3.1.89). Catalysed by tetrahydrodipicolinate N-acetyltransferase: dapD (ShL2_01394).
6) N-Acetyl-L-2-amino-6-oxopimelate => N6-Acetyl-LL-2,6-diaminoheptanedioate. N6-Acetyl-LL-2,6-diaminoheptanedioate + 2-Oxoglutarate <=> N-Acetyl-L-2-amino-6-oxopimelate + L-Glutamate (R04467, EC 2.6.1.-). Catalysed by aminotransferase: ShL2_01779.
7) N6-Acetyl-LL-2,6-diaminoheptanedioate => LL-2,6-Diaminoheptanedioate. Reaction R02733. No gene is listed for this step.
8) LL-2,6-Diaminoheptanedioate => meso-2,6-Diaminoheptanedioate. Reaction R02735. No gene is listed for this step.
9) meso-2,6-Diaminoheptanedioate => L-Lysine. meso-2,6-Diaminoheptanedioate <=> L-Lysine + CO2 (R00451, EC 4.1.1.20). Catalysed by diaminopimelate decarboxylase: lysA (ShL2_01391).

Cysteine biosynthesis, methionine => cysteine (module M00609, partly present):
1) L-Methionine => S-Adenosyl-L-methionine. Orthophosphate + Diphosphate + S-Adenosyl-L-methionine <=> ATP + L-Methionine + H2O (R00177, EC 2.5.1.6). Catalysed by S-adenosylmethionine synthetase: metK (ShL2_01023).
2) S-Adenosyl-L-methionine => S-Adenosyl-L-homocysteine. Reaction R10404. No gene is listed for this step.
3) S-Adenosyl-L-homocysteine => S-Ribosyl-L-homocysteine. S-Adenosyl-L-homocysteine + H2O <=> S-Ribosyl-L-homocysteine + Adenine (R00194, EC 3.2.2.9). Catalysed by adenosylhomocysteine nucleosidase: pfs (ShL2_01198).
4) S-Ribosyl-L-homocysteine => L-Homocysteine. S-Ribosyl-L-homocysteine <=> (S)-4,5-Dihydroxypentane-2,3-dione + L-Homocysteine (R01291, EC 4.4.1.21). Catalysed by S-ribosylhomocysteine lyase: luxS (ShL2_00792).
5) L-Homocysteine => L-Cystathionine. O-Acetyl-L-serine + L-Homocysteine <=> L-Cystathionine + Acetate (R10305, EC 2.5.1.134). Catalysed by cystathionine beta-synthase (O-acetyl-L-serine): cysM (ShL2_02334).
6) L-Cystathionine => L-Cysteine. L-Cystathionine + H2O <=> L-Cysteine + Ammonia + 2-Oxobutanoate (R01001, EC 4.4.1.1). Catalysed by cystathionine gamma-lyase / homocysteine desulfhydrase: metB_2 (ShL2_02333).

Phenylalanine biosynthesis, chorismate => phenylpyruvate => phenylalanine (module M00024, partly present):
1) Chorismate <=> Prephenate (R01715, EC 5.4.99.5). Catalysed by chorismate mutase: ShL2_01160; 3-deoxy-7-phosphoheptulonate synthase / chorismate mutase: ShL2_01073.
2) Prephenate => Phenylpyruvate. Prephenate <=> Phenylpyruvate + H2O + CO2 (R01373, EC 4.2.1.51). Catalysed by prephenate dehydratase: pheA (ShL2_00925).
3) Phenylpyruvate => L-Phenylalanine. L-Phenylalanine + 2-Oxoglutarate <=> Phenylpyruvate + L-Glutamate (R00694, EC 2.6.1.9). Catalysed by histidinol-phosphate aminotransferase: ShL2_02020.

Tyrosine biosynthesis, chorismate => HPP => tyrosine (module M00025, partly present):
1) Chorismate => Prephenate. Reaction R01715 (ShL2_01160, ShL2_01073), as in step 1 of module M00024.
2) Prephenate => 3-(4-Hydroxyphenyl)pyruvate. Prephenate + NAD+ <=> 3-(4-Hydroxyphenyl)pyruvate + CO2 + NADH + H+ (R01728, EC 1.3.1.12). Catalysed by prephenate dehydrogenase: tyrA (ShL2_01421).
3) 3-(4-Hydroxyphenyl)pyruvate => L-Tyrosine. L-Tyrosine + 2-Oxoglutarate <=> 3-(4-Hydroxyphenyl)pyruvate + L-Glutamate (R00734, EC 2.6.1.9). Catalysed by histidinol-phosphate aminotransferase: ShL2_02020.

Isoleucine biosynthesis, pyruvate => 2-oxobutanoate (module M00535, partly present):
1) Pyruvate => (R)-2-Methylmalate. Reaction R07399. No gene is listed for this step.
2) (R)-2-Methylmalate => 2-Methylmaleate. (R)-2-Methylmalate <=> 2-Methylmaleate + H2O (R03896, EC 4.2.1.35). Catalysed by 3-isopropylmalate/(R)-2-methylmalate dehydratase large subunit: leuC (ShL2_00863); 3-isopropylmalate/(R)-2-methylmalate dehydratase small subunit: leuD (ShL2_00862).
3) 2-Methylmaleate => D-erythro-3-Methylmalate. 2-Methylmaleate + H2O <=> D-erythro-3-Methylmalate (R03898, EC 4.2.1.35). Catalysed by 3-isopropylmalate/(R)-2-methylmalate dehydratase large subunit: leuC; 3-isopropylmalate/(R)-2-methylmalate dehydratase small subunit: leuD.
4) D-erythro-3-Methylmalate => 2-Oxobutanoate. 2-Oxobutanoate + CO2 + NADH + H+ <=> D-erythro-3-Methylmalate + NAD+ (R00994, EC 1.1.1.85). Catalysed by 3-isopropylmalate dehydrogenase: leuB (ShL2_00864).

Further reactions:
* N-Succinyl-LL-2,6-diaminoheptanedioate => LL-2,6-Diaminoheptanedioate. N-Succinyl-LL-2,6-diaminoheptanedioate + H2O <=> Succinate + LL-2,6-Diaminoheptanedioate (R02734, EC 3.5.1.18). Catalysed by succinyl-diaminopimelate desuccinylase: argE_1 (ShL2_00059), ShL2_01057, argE_3 (ShL2_02115).
* L-Threonine => 2-Oxobutanoate. L-Threonine <=> 2-Oxobutanoate + Ammonia (R00996, EC 4.3.1.19). Catalysed by threonine dehydratase: ilvA_1 (ShL2_00861).
* O-Phospho-L-homoserine => L-Threonine. O-Phospho-L-homoserine + H2O <=> L-Threonine + Orthophosphate (R01466, EC 4.2.3.1). Catalysed by threonine synthase: thrC (ShL2_01455).
* (S)-1-Pyrroline-5-carboxylate => L-Proline. L-Proline + NADP+ <=> (S)-1-Pyrroline-5-carboxylate + NADPH + H+ (R01251, EC 1.5.1.2). Catalysed by pyrroline-5-carboxylate reductase: proC (ShL2_01295).
* 3-Phospho-D-glycerate <=> 3-Phosphonooxypyruvate. 3-Phospho-D-glycerate + NAD+ <=> 3-Phosphonooxypyruvate + NADH + H+ (R01513, EC 1.1.1.95). Catalysed by D-3-phosphoglycerate dehydrogenase / 2-oxoglutarate reductase: serA (ShL2_01087).
* L-Arogenate => L-Phenylalanine. L-Arogenate <=> L-Phenylalanine + H2O + CO2 (R00691, EC 4.2.1.51). Catalysed by prephenate dehydratase: pheA.
* D-Ribose 5-phosphate => 5-Phospho-alpha-D-ribose 1-diphosphate. ATP + D-Ribose 5-phosphate <=> AMP + 5-Phospho-alpha-D-ribose 1-diphosphate (R01049, EC 2.7.6.1). Catalysed by ribose-phosphate pyrophosphokinase: prs (ShL2_02296).
* 3-(Imidazol-4-yl)-2-oxopropyl phosphate => L-Histidinol phosphate. L-Histidinol phosphate + 2-Oxoglutarate <=> 3-(Imidazol-4-yl)-2-oxopropyl phosphate + L-Glutamate (R03243, EC 2.6.1.9). Catalysed by histidinol-phosphate aminotransferase: ShL2_02020.
* Pyruvate => Oxaloacetate. ATP + Pyruvate + HCO3- <=> ADP + Orthophosphate + Oxaloacetate (R00344, EC 6.4.1.1). Catalysed by pyruvate carboxylase: pycA_1 (ShL2_01708).
* 3-Methyl-2-oxobutanoic acid => alpha-Isopropylmalate. alpha-Isopropylmalate + CoA <=> Acetyl-CoA + 3-Methyl-2-oxobutanoic acid + H2O (R01213, EC 2.3.3.13). Catalysed by 2-isopropylmalate synthase: leuA (ShL2_00865).
* alpha-Isopropylmalate => (2R,3S)-3-Isopropylmalate. (2R,3S)-3-Isopropylmalate <=> alpha-Isopropylmalate (R10170, EC 4.2.1.33). Catalysed by 3-isopropylmalate/(R)-2-methylmalate dehydratase large subunit: leuC; 3-isopropylmalate/(R)-2-methylmalate dehydratase small subunit: leuD.
* (2R,3S)-3-Isopropylmalate => 4-Methyl-2-oxopentanoate. (2R,3S)-3-Isopropylmalate + NAD+ <=> 4-Methyl-2-oxopentanoate + CO2 + NADH + H+ (R10052, EC 1.1.1.85). Catalysed by 3-isopropylmalate dehydrogenase: leuB.
* L-Glutamate => L-Glutamine. ATP + L-Glutamate + Ammonia <=> ADP + Orthophosphate + L-Glutamine (R00253, EC 6.3.1.2). Catalysed by glutamine synthetase: glnA (ShL2_01534).
* L-Glutamine => L-Glutamate. 2 L-Glutamate + NADP+ <=> L-Glutamine + 2-Oxoglutarate + NADPH + H+ (R00114, EC 1.4.1.13). Catalysed by glutamate synthase (NADPH) large chain: gltB (ShL2_02325); glutamate synthase (NADPH) small chain: gltD (ShL2_02324).
* L-Threonine <=> Glycine. L-Threonine <=> Glycine + Acetaldehyde (R00751, EC 4.1.2.48). Catalysed by threonine aldolase: gLY1 (ShL2_01469).
* Glycine <=> L-Serine. 5,10-Methylenetetrahydrofolate + Glycine + H2O <=> Tetrahydrofolate + L-Serine (R00945, EC 2.1.2.1). Catalysed by glycine hydroxymethyltransferase: glyA (ShL2_00813).
* L-Serine => Pyruvate. L-Serine <=> Pyruvate + Ammonia (R00220, EC 4.3.1.17, 4.3.1.19). Catalysed by L-serine dehydratase: sdaAB (ShL2_00434), sdaAA (ShL2_00435); threonine dehydratase: ilvA_1.
* (S)-1-Pyrroline-5-carboxylate => L-Proline. L-Proline + NAD+ <=> (S)-1-Pyrroline-5-carboxylate + NADH + H+ (R01248, EC 1.5.1.2). Catalysed by pyrroline-5-carboxylate reductase: proC.
* O-Phospho-L-serine => L-Cysteine. O-Phospho-L-serine + Hydrogen sulfide <=> L-Cysteine + Orthophosphate (R07274, EC 2.5.1.47). Catalysed by cysteine synthase: cysK.
* L-Leucine <=> 4-Methyl-2-oxopentanoate. L-Leucine + 2-Oxoglutarate <=> 4-Methyl-2-oxopentanoate + L-Glutamate (R01090, EC 2.6.1.42). Catalysed by branched-chain amino acid aminotransferase: ilvE.

Modules complete in this genome:
* Valine/isoleucine biosynthesis, pyruvate => valine / 2-oxobutanoate => isoleucine (M00019)
* Cysteine biosynthesis, serine => cysteine (M00021)
* Shikimate pathway, phosphoenolpyruvate + erythrose-4P => chorismate (M00022)
* Tryptophan biosynthesis, chorismate => tryptophan (M00023)
* Formaldehyde assimilation, ribulose monophosphate pathway (M00345)
* Citrate cycle, first carbon oxidation, oxaloacetate => 2-oxoglutarate (M00010)
* Glycolysis, core module involving three-carbon compounds (M00002)
* PRPP biosynthesis, ribose-5P => PRPP (M00005)
* Pentose phosphate pathway, non-oxidative phase, fructose-6P => ribose-5P (M00007)
* Methionine biosynthesis, aspartate => homoserine => methionine (M00017)
* Threonine biosynthesis, aspartate => homoserine => threonine (M00018)
* Isoleucine biosynthesis, threonine => 2-oxobutanoate => isoleucine (M00570)
* Pentose phosphate pathway, archaea, fructose-6P => ribose-5P (M00580)
* Leucine biosynthesis, 2-oxoisovalerate => 2-oxoisocaproate (M00432)
* Arginine biosynthesis, ornithine => arginine (M00844)
